Streptomycin biosynthesis in Citrobacter amalonaticus
Subsystem of 35703.153 (emmamglass/ProbioticsAndWomensHealth), a genome-scale metabolic model of Citrobacter amalonaticus. It holds 5 reactions and 19 genes.
The model file names no subsystems; reactions are grouped by the subsystem or pathway that their identifiers have in BiGG, VMH, KEGG or MetaCyc, so a group may be only a fragment of its pathway.
The model names genes by KEGG entries, such as hhl:Halha_2127. These are probably homologs, not this organism's own genes.

1. Hexokinase (rxn34232_c), EC 2.7.1.1, 2.7.1.2
   D-Glucose + ATP ⇌ D-glucose-6-phosphate + ADP + H+  (cytosol)
   Genes: hhl:Halha_2127 or bcai:K788_0008483 or myl:C3E77_01360 or rdp:RD2015_3675 or ara:Arad_9619 or aon:DEH84_11885 or caf:AL524_10175 or caba:SBC2_11180 or lbh:Lbuc_2021 or hor:Hore_16050

2. Myo-Inositol-1(Or 4)-Monophosphatase (rxn28001_c), EC 3.1.3.25
   Inositol 3-phosphate + H2O → Phosphate + L-Inositol  (cytosol)
   Genes: caf:AL524_09470

3. myo-Inositol:NAD+ 2-oxidoreductase (rxn00879_c), EC 1.1.1.18
   L-Inositol + NAD ⇌ 2-Inosose + NADH + H+  (cytosol)
   Genes: phy:AJ81_08215 or agv:OJF2_43990 or abac:LuPra_02141

4. Dttp:Alpha-D-Glucose-1-Phosphate Thymidylyltransferase (rxn33715_c), EC 2.7.7.24
   TTP + Glucose-1-phosphate ⇌ PPi + dTDPglucose  (cytosol)
   Genes: abao:BEQ56_00080 or caf:AL524_03430

5. Dtdp-Glucose 4,6-Dehydratase (rxn33182_c), EC 4.2.1.46
   dTDPglucose → dTDP-4-oxo-6-deoxy-D-glucose + H2O  (cytosol)
   Genes: caf:AL524_03425 or stre:GZL_01622 or hma:rrnAC2178